One subsystem of S65_minglc_871_04-11-2021 (andreas-wagner-uzh/community-assembly-2022), a genome-scale metabolic model of an organism or community that the file does not name: 4 reactions.
The model file names no subsystems; reactions are grouped by the subsystem or pathway that their identifiers have in BiGG, VMH, KEGG or MetaCyc, so a group may be only a fragment of its pathway.

1. Lactose galactohydrolase
   H2O + LACT → gal + ALPHA-D-GLUCOSE  (cytosol)

2. D-Galactose:oxygen 6-oxidoreductase
   H2O + O2 + gal → H2O2 + galctn-D  (cytosol)

3. D-Galactose:NADP+ 1-oxidoreductase
   NADP + gal → NADPH + H+ + D-Galactono-1,4-lactone  (cytosol)

4. D-Galactose:NADP+ 1-oxidoreductase
   NADPH + H+ + gal ⇌ NADP + galt  (cytosol)

Subsystem: Galactose metabolism